One subsystem of SRR9222281.asm1 (Gibbons-Lab/2021_microbiome_course_data), a genome-scale metabolic model of an organism or community that the file does not name: 8 reactions and 3 genes.
The model file names no subsystems; reactions are grouped by the subsystem or pathway that their identifiers have in BiGG, VMH, KEGG or MetaCyc, so a group may be only a fragment of its pathway.

- Ethanesulfonate + Flavin mononucleotide reduced C17H21N4O9P + O2 → Acetaldehyde + FMN C17H19N4O9P + H2O + H+ + Sulfite in the cytosol. FMN dependent monooxygenase  ethanesulfonate, encoded by k141_2152_126. MetaNetX MNXR99486.
- 3 H2O + Hydrogen sulfide + 3 NADP+ ⇌ 5 H+ + 3 NADPH + Sulfite in the cytosol. Sulfite reductase  NADPH2 (EC 1.8.1.2), encoded by k141_1483_237 or k141_1483_238. Rhea 13801, 13802; KEGG R00858; MetaNetX MNXR104650.
- Butanesulfonate + Flavin mononucleotide reduced C17H21N4O9P + O2 → Butanal + FMN C17H19N4O9P + H2O + H+ + Sulfite in the cytosol. FMN dependent monooxygenase  butanesulfonate, encoded by k141_2152_126. MetaNetX MNXR99488.
- Flavin mononucleotide reduced C17H21N4O9P + Hexanesulfonate + O2 → FMN C17H19N4O9P + H2O + H+ + Hexanal + Sulfite in the cytosol. FMN dependent monooxygenase  hexanesulfonate, encoded by k141_2152_126. MetaNetX MNXR99490.
- Flavin mononucleotide reduced C17H21N4O9P + O2 + Taurine → Aminoacetaldehyde C2H5NO + FMN C17H19N4O9P + H2O + H+ + Sulfite in the cytosol. FMN dependent monooxygenase  taurine, encoded by k141_2152_126. MetaNetX MNXR99492.
- Flavin mononucleotide reduced C17H21N4O9P + O2 + Sulfoacetate → FMN C17H19N4O9P + Glyoxylate + H2O + H+ + Sulfite in the cytosol. FMN dependent monooxygenase  sulfoacetate, encoded by k141_2152_126. MetaNetX MNXR99494.
- Flavin mononucleotide reduced C17H21N4O9P + Isethionate + O2 → FMN C17H19N4O9P + Glycolaldehyde + H2O + H+ + Sulfite in the cytosol. FMN dependent monooxygenase  isethionate, encoded by k141_2152_126. MetaNetX MNXR99496.
- Flavin mononucleotide reduced C17H21N4O9P + Methanesulfonate + O2 → Formaldehyde + FMN C17H19N4O9P + H2O + H+ + Sulfite in the cytosol. FmnRD dependent monooxygenase  methanesulfonate, encoded by k141_2152_126. MetaNetX MNXR99497.

Genes: k141_2152_126, k141_1483_237, k141_1483_238

Subsystem: Phosphate and sulfur